Cardiolipin Biosynthesis CL(i-13:0/i-16:0/a-21:0/i-24:0) (SMP0058276, PW059201)

Organism: Homo sapiens
Category: Disease

Description
Cardiolipin (CL) is an important component of the inner mitochondrial membrane where it constitutes about 20% of the total lipid composition. It is essential for the optimal function of numerous enzymes that are involved in mitochondrial energy metabolism. (Wikipedia) Cardiolipin biosynthesis occurs mainly in the mitochondria, but there also exists an alternative synthesis route for CDP-diacylglycerol that takes place in the endoplasmic reticulum. This second route may supplement this pathway. All membrane-localized enzymes are coloured dark green in the image. First, dihydroxyacetone phosphate (or glycerone phosphate) from glycolysis is used by the cytosolic enzyme glycerol-3-phosphate dehydrogenase [NAD(+)] to synthesize sn-glycerol 3-phosphate. Second, the mitochondrial outer membrane enzyme glycerol-3-phosphate acyltransferase esterifies an acyl-group to the sn-1 position of sn-glycerol 3-phosphate to form 1-acyl-sn-glycerol 3-phosphate (lysophosphatidic acid or LPA). Third, the enzyme 1-acyl-sn-glycerol-3-phosphate acyltransferase converts LPA into phosphatidic acid (PA or 1,2-diacyl-sn-glycerol 3-phosphate) by esterifying an acyl-group to the sn-2 position of the glycerol backbone. PA is then transferred to the inner mitochondrial membrane to continue cardiolipin synthesis. Fourth, magnesium-dependent phosphatidate cytidylyltransferase catalyzes the conversion of PA into CDP-diacylglycerol. Fifth, CDP-diacylglycerol--glycerol-3-phosphate 3-phosphatidyltransferase synthesizes phosphatidylglycerophosphate (PGP). Sixth, phosphatidylglycerophosphatase and protein-tyrosine phosphatase dephosphorylates PGP to form phosphatidylglycerol (PG). Last, cardiolipin synthase catalyzes the synthesis of cardiolipin by transferring a phosphatidyl group from a second CDP-diacylglycerol to PG. It requires a divalent metal cation cofactor. Newly synthesized cardiolipins undergo remodeling, a process carried out by the enzyme tafazzin. A mutated tafazzin gene disrupts this post-synthetic remodeling and causes Barth syndrome (BTHS), an X-linked human disease (PMID: 16973164). BTHS patients seem to lack acyl specificity and consequently, many potential cardiolipin species can exist (PMID: 16226238).

Proteins
Phosphatidate cytidylyltransferase 2 (CDS2, O95674); Cardiolipin synthase (CRLS1, Q9UJA2); CDP-diacylglycerol--glycerol-3-phosphate 3-phosphatidyltransferase, mitochondrial (PGS1, Q32NB8); Glycerol-3-phosphate acyltransferase 1, mitochondrial (GPAM, Q9HCL2); Glycerol-3-phosphate dehydrogenase [NAD(+)], cytoplasmic (GPD1, P21695); Phosphatidylglycerophosphatase and protein-tyrosine phosphatase 1 (PTPMT1, Q8WUK0); 1-acyl-sn-glycerol-3-phosphate acyltransferase epsilon (AGPAT5, Q9NUQ2)

Metabolites
CDP-DG(a-21:0/i-24:0); CDP-DG(i-13:0/i-16:0); CL(i-13:0/i-16:0/a-21:0/i-24:0); Coenzyme A; Cytidine monophosphate; Cytidine triphosphate; Dihydroxyacetone phosphate; Glycerol 3-phosphate; Hydrogen Ion; Isohexadecanoyl-CoA; Isotridecanoyl-CoA; LPA(i-13:0/0:0); NAD; NADH; PA(i-13:0/i-16:0); PG(i-13:0/i-16:0); PGP(i-13:0/i-16:0); Phosphate; Pyrophosphate; Water

Steps
1. NADH + Dihydroxyacetone phosphate + Hydrogen Ion => NAD + Glycerol 3-phosphate; catalysed by Glycerol-3-phosphate dehydrogenase [NAD(+)], cytoplasmic (GPD1)
2. Isotridecanoyl-CoA + Glycerol 3-phosphate => Coenzyme A + LPA(i-13:0/0:0); catalysed by Glycerol-3-phosphate acyltransferase 1, mitochondrial (GPAM)
3. LPA(i-13:0/0:0) + Isohexadecanoyl-CoA => Coenzyme A + PA(i-13:0/i-16:0); catalysed by 1-acyl-sn-glycerol-3-phosphate acyltransferase epsilon (AGPAT5)
4. PA(i-13:0/i-16:0) + Cytidine triphosphate => CDP-DG(i-13:0/i-16:0) + Pyrophosphate; catalysed by Phosphatidate cytidylyltransferase 2 (CDS2); EC 2.7.7.41
5. CDP-DG(i-13:0/i-16:0) + Glycerol 3-phosphate => Cytidine monophosphate + PGP(i-13:0/i-16:0); catalysed by CDP-diacylglycerol--glycerol-3-phosphate 3-phosphatidyltransferase, mitochondrial (PGS1); EC 2.7.8.5
6. Water + PGP(i-13:0/i-16:0) => PG(i-13:0/i-16:0) + Phosphate; catalysed by Phosphatidylglycerophosphatase and protein-tyrosine phosphatase 1 (PTPMT1)
7. PG(i-13:0/i-16:0) + CDP-DG(a-21:0/i-24:0) => Cytidine monophosphate + CL(i-13:0/i-16:0/a-21:0/i-24:0); catalysed by Cardiolipin synthase (CRLS1)

Linked pathways
Glycolysis via Dihydroxyacetone phosphate

References
PMID 16678169, PMID 21173190, PMID 22409430, PMID 18238778, PMID 16460752, PMID 24549054, PMID 7772607, PMID 14702039, PMID 17974005